Veillonella_7 (cgj-tang/MAMBO_MCMC_run): Terpenoid backbone biosynthesis
Organism: an organism or community that the file does not name
10 reactions and 6 genes.
The model file names no subsystems; reactions are grouped by the subsystem or pathway that their identifiers have in BiGG, VMH, KEGG or MetaCyc, so a group may be only a fragment of its pathway.

reaction | equation | compartment | EC | gene rule | PMID
isopentenyl-diphosphate:NAD(P)+ oxidoreductase | NADPH + H+ + 1-Hydroxy-2-methyl-2-butenyl 4-diphosphate -> H2O + NADP + Isopentenyldiphosphate | cytosol_0 | 1.17.1.2 | kb|g.2971.peg.1744 | -
Geranyl-diphosphate:isopentenyl-diphosphate geranyltrans-transferase | Isopentenyldiphosphate + Geranyldiphosphate -> PPi + Farnesyldiphosphate | cytosol_0 | 2.5.1.10 | unknown gene and (kb|g.2971.peg.593) and unknown genes | -
Dimethylallyl-diphosphate:isopentenyl-diphosphate | Isopentenyldiphosphate + DMAPP -> PPi + Geranyldiphosphate | cytosol_0 | 2.5.1.1 | unknown gene and (kb|g.2971.peg.593) and unknown genes | -
dimethyallyl diphosphate:NADP+ oxidoreductase | NADPH + H+ + 1-Hydroxy-2-methyl-2-butenyl 4-diphosphate -> H2O + NADP + DMAPP | cytosol_0 | 1.17.1.2 | kb|g.2971.peg.1744 | -
1-Deoxy-D-xylulose-5-phosphate isomeroreductase | NADP + 2-C-methyl-D-erythritol4-phosphate <-> NADPH + H+ + 1-deoxy-D-xylulose5-phosphate | cytosol_0 | 1.1.1.267 | kb|g.2971.peg.177 | -
1-hydroxy-2-methyl-2-(E)-butenyl 4-diphosphate reductase (ipdp) | NADH + H+ + 1-Hydroxy-2-methyl-2-butenyl 4-diphosphate -> H2O + NAD + Isopentenyldiphosphate | cytosol_0 | 1.17.1.2 | kb|g.2971.peg.1744 | -
1-hydroxy-2-methyl-2-(E)-butenyl 4-diphosphate reductase (dmpp) | NADH + H+ + 1-Hydroxy-2-methyl-2-butenyl 4-diphosphate -> H2O + NAD + DMAPP | cytosol_0 | 1.17.1.2 | kb|g.2971.peg.1744 | -
CTP: 2-C-Methyl-D-erythritol 4-phosphate cytidylyltransferase | CTP + 2-C-methyl-D-erythritol4-phosphate <-> PPi + 4--cytidine5-diphospho-2-C-methyl-D-erythritol | cytosol_0 | 2.7.7.60 | (kb|g.2971.peg.1610) or (kb|g.2971.peg.358) | -
ATP: 4-(Cytidine 5'-diphospho)-2-C-methyl-D-erythritol | ATP + 4--cytidine5-diphospho-2-C-methyl-D-erythritol <-> ADP + 2-phospho-4--cytidine5-diphospho-2-C-methyl-D-erythritol | cytosol_0 | 2.7.1.148 | kb|g.2971.peg.207 | -
2-Phospho-4-(cytidine 5'-diphospho)-2-C-methyl-D-erythritol | 2-phospho-4--cytidine5-diphospho-2-C-methyl-D-erythritol -> CMP + 2-C-methyl-D-erythritol2-4-cyclodiphosphate | cytosol_0 | 4.6.1.12 | unknown gene | -